One subsystem of KBase model GCF_000264455.2, a genome-scale metabolic model of Tistrella mobilis KA081020-065: 6 reactions and 7 genes.
The model file names no subsystems; reactions are grouped by the subsystem or pathway that their identifiers have in BiGG, VMH, KEGG or MetaCyc, so a group may be only a fragment of its pathway.

- ATP + Toxopyrimidine ⇌ ADP + H+ + 4-Amino-5-phosphomethyl-2-methylpyrimidine in the cytosol. ATP:4-amino-5-hydroxymethyl-2-methylpyrimidine 5-phosphotransferase (EC 2.7.1.49), encoded by TMO_RS04600 and TMO_RS04605. KEGG R03471.
- ATP + H+ + 4-Amino-5-phosphomethyl-2-methylpyrimidine ⇌ ADP + 4-Amino-2-methyl-5-diphosphomethylpyrimidine in the cytosol. ATP:4-amino-2-methyl-5-phosphomethylpyrimidine phosphotransferase (EC 2.7.4.7), encoded by TMO_RS04600 and TMO_RS04605. KEGG R04509.
- 4-Methyl-5--2-phosphoethyl-thiazole + 4-Amino-2-methyl-5-diphosphomethylpyrimidine ⇌ PPi + Thiamine phosphate in the cytosol. 2-methyl-4-amino-5-hydroxymethylpyrimidine-diphosphate:4-methyl-5-(2-phosphoethyl)-thiazole 2-methyl-4-aminopyridine-5-methenyltransferase (EC 2.5.1.3), encoded by TMO_RS04445 and TMO_RS16010. KEGG R03223.
- ATP + H+ + Thiamine phosphate ⇌ ADP + TPP in the cytosol. ATP:thiamin-phosphate phosphotransferase (EC 2.7.4.16), encoded by TMO_RS09145. KEGG R00617.
- Pyruvate + H+ + Glyceraldehyde3-phosphate → CO2 + 1-deoxy-D-xylulose5-phosphate in the cytosol. 1-Deoxy-D-xylulose-5-phosphate pyruvate-lyase (carboxylating) (EC 2.2.1.7), encoded by TMO_RS04855. KEGG R05636.
- ATP + 4-Methyl-5--2-hydroxyethyl-thiazole ⇌ ADP + H+ + 4-Methyl-5--2-phosphoethyl-thiazole in the cytosol. ATP:4-methyl-5-(2-hydroxyethyl)-thiazole 2-phosphotransferase (EC 2.7.1.50), encoded by TMO_RS16015. KEGG R04448.

Subsystem: Thiamine metabolism